Flavonoid, isoflavonoid, and polyphenol metabolism in Salmonella enterica subsp enterica serovar Heidelberg str B182
Subsystem of AGORA2 Salmonella enterica subsp enterica serovar Heidelberg str B182, a genome-scale metabolic model of Salmonella enterica subsp enterica serovar Heidelberg str B182, version 2.01. It holds 19 reactions and 17 genes.

reaction | equation | compartment | EC | gene rule | PMID
CCLYSMT: S-Adenosyl-L-methionine:cytochrome-c-L-lysine N6-methyltransferase | Protein N6,N6-dimethyl-L-lysine + S-Adenosyl-L-methionine <=> Protein N6,N6,N6-trimethyl-L-lysine + S-Adenosyl-L-homocysteine | cytosol | - | SU5_RS15245 | -
CLYSMT: S-Adenosyl-L-methionine:calmodulin-L-lysine N6-methyltransferase | S-Adenosyl-L-methionine + Calmodulin L-lysine <=> S-Adenosyl-L-homocysteine + Calmodulin N6-methyl-L-lysine + H+ | cytosol | - | SU5_RS15245 | -
MDHHTMT: S-adenosyl-L-methionine:16-methoxy-2,3-dihydro-3-hydroxytabersonine N-methyltransferase | 16-Methoxy-2,3-dihydro-3-hydroxytabersonine + S-Adenosyl-L-methionine <=> S-Adenosyl-L-homocysteine + Deacetoxyvindoline + H+ | cytosol | - | SU5_RS04485 or WP_000805487.1 | -
SMTHFMT: S-Adenosyl-L-methionine:5,7,4-trihydroxyflavone 4-O-methyltransferase | S-Adenosyl-L-methionine + Apigenin <=> Acacetin + S-Adenosyl-L-homocysteine + H+ | cytosol | - | WP_000098879.1 or SU5_RS10950 | -
HCCOAHCLT: hydroxycinnamoyl-CoA:anthocyanidin 3,5-diglucoside 5-O-glucoside-6-O-hydroxycinnamoyltransferase | Caffeoyl-CoA + Pelargonidin 3,5-di-beta-D-glucoside <=> CoA + H+ + Pelargonidin 3-glucoside 5-caffeoylglucoside | cytosol | - | SU5_RS22870 | -
HCCOAHCMLT: hydroxycinnamoyl-CoA:anthocyanidin 3,5-diglucoside 5-O-glucoside-6-O-hydroxycinnamoyltransferase | Caffeoyl-CoA + Delphinidin 3,5-diglucoside <=> CoA + Delphinidin 3-glucoside 5-caffoyl-glucoside + H+ | cytosol | - | SU5_RS22870 | -
HCCOAHCT: hydroxycinnamoyl-CoA:anthocyanidin 3,5-diglucoside 5-O-glucoside-6-O-hydroxycinnamoyltransferase | 4-coumaroyl-CoA(4-) + Pelargonidin 3,5-di-beta-D-glucoside <=> Pelargonidin 3-O-beta-D-glucoside 5-O-(6-coumaroyl-beta-D-glucoside) + CoA | cytosol | - | SU5_RS22870 | -
HCLCOAHCT: hydroxycinnamoyl-CoA:anthocyanidin 3,5-diglucoside 5-O-glucoside-6-O-hydroxycinnamoyltransferase | 4-coumaroyl-CoA(4-) + Delphinidin 3,5-diglucoside <=> Delphinidin 3-O-beta-D-glucoside 5-O-(6-coumaroyl-beta-D-glucoside) + CoA | cytosol | - | SU5_RS22870 | -
HCMLCOAHCLT: hydroxycinnamoyl-CoA:anthocyanidin 3,5-diglucoside 5-O-glucoside-6-O-hydroxycinnamoyltransferase | Caffeoyl-CoA + Cyanin <=> Cyanidin 3-glucoside 5-caffeoylglucoside + CoA + H+ | cytosol | - | SU5_RS22870 | -
HCMLCOAHCT: hydroxycinnamoyl-CoA:anthocyanidin 3,5-diglucoside 5-O-glucoside-6-O-hydroxycinnamoyltransferase | 4-coumaroyl-CoA(4-) + Cyanin <=> Cyanidin 3-O-beta-D-glucoside 5-O-(6-coumaroyl-beta-D-glucoside) + CoA | cytosol | - | SU5_RS22870 | -
KVTNHHL: Kievitone-hydrate hydro-lyase | Kievitone hydrate <=> H2O + Kievitone | cytosol | - | SU5_RS12405 | -
MCOAMT: Malonyl-CoA:anthranilate N-malonyltransferase | anthranilate + Malonyl-CoA <=> CoA + N-Malonylanthranilate | cytosol | - | SU5_RS04640 or WP_001186674.1 | -
MNDLTOR: (R)-mandelate:NAD+ 2-oxidoreductase | NAD+ + (R)-Mandelate <=> Benzoylformate + H+ + NADH | cytosol | - | WP_000799940.1 or WP_001289138.1 or SU5_RS21260 | -
OOR: RCH2NH2:oxygen oxidoreductase(deaminating)(flavin-containing) | H2O + H+ + O2 + RCH2NH2 => Aldehyde + Hydrogen peroxide + Ammonium | cytosol | - | WP_001094307.1 | -
QRCTNOR: quercetin:oxygen 2,3-oxidoreductase (decyclizing) | O2 + Quercetin <=> 2-Protocatechoylphloroglucinolcarboxylate + carbon monoxide | cytosol | - | WP_000639789.1 or WP_000809973.1 | -
RCTRNLOR: (R)-(+)-Citronellal:NAD+ Oxidoreductase | H2O + NAD+ + (R)-(+)-Citronellal <=> Citronellate + 2 H+ + NADH | cytosol | - | WP_000799940.1 or SU5_RS21260 or WP_001289138.1 | -
SCTRNLOR: (S)-(-)-Citronellal:NAD+ Oxidoreductase | H2O + NAD+ + (S)-3,7-Dimethyloct-6-enal <=> Citronellate + 2 H+ + NADH | cytosol | - | WP_001289138.1 or SU5_RS21260 or WP_000799940.1 | -
VXNTHNNI: violaxanthin-neoxanthin isomerase (epoxide-opening) | Violaxanthin <=> Neoxanthin | cytosol | - | SU5_RS07745 or SU5_RS03425 | -
VXTHNNXI: violaxanthin-neoxanthin isomerase (epoxide-opening) | 9-cis-Neoxanthin <=> 9-cis-Violaxanthin | cytosol | - | SU5_RS07745 or SU5_RS03425 | -